Ribosome biogenesis in eukaryotes - Achromobacter sp. JD417
KEGG pathway achj03008
Organism: Achromobacter sp. JD417 (Prokaryotes > Bacteria > Betaproteobacteria > Achromobacter)
The steps and any description are KEGG's general ones. This genome's genes are matched to them by orthology.
Only part of this genome's gene assignments is listed here.
Class: Genetic Information Processing > Translation

Genes
* rnc (LN047_06555): ribonuclease III [K03685; EC 3.1.26.3]
* orn (LN047_07455): oligoribonuclease [K13288; EC 3.1.-.-]
